Path2Models BMID000000140853: Riboflavin metabolism
Organism: Solibacter usitatus (strain Ellin6076)
14 reactions and 18 genes.
The model assigns no subsystems; reactions are grouped by the KEGG pathway of their KEGG reaction, so a group may be only a fragment of its pathway. Arrows are two-way because the pipeline did not curate directions.

- 2 H2O + 2 1,4-benzoquinone ⇌ 2 hydroquinone + dioxygen in the intracellular. Hydroquinone:oxygen oxidoreductase (EC 1.14.18.1), encoded by Acid_5081. KEGG R02363.
- H(+) + ATP + flavin mononucleotide ⇌ diphosphate(3-) + FAD in the intracellular. ATP:FMN adenylyltransferase (EC 2.7.7.2), encoded by Acid_1839 or MetaCyc_GHSK_1862_MONOMER. KEGG R00161.
- 3 H2O + GTP ⇌ 2 H(+) + diphosphate(3-) + formate + 2,5-diamino-4-hydroxy-6-(5-phosphonatoribosylamino)pyrimidine(3-) in the intracellular. GTP 7,8-8,9-dihydrolase (diphosphate-forming) (EC 3.5.4.25), encoded by Acid_1908 or Acid_2182 or MetaCyc_GHSK_1418_MONOMER or MetaCyc_GHSK_6474_MONOMER or MetaCyc_GHSK_1931_MONOMER or MetaCyc_GHSK_2207_MONOMER. KEGG R00425.
- H(+) + H2O + 2,5-diamino-4-hydroxy-6-(5-phosphonatoribosylamino)pyrimidine(3-) ⇌ NH4(+) + 5-amino-6-(5-phospho-D-ribosylamino)uracil in the intracellular. 2,5-Diamino-6-hydroxy-4-(5-phosphoribosylamino)-pyrimidine 2-aminohydrolase (EC 3.5.4.26), encoded by Acid_4222 or MetaCyc_GHSK_4258_MONOMER. KEGG R03459.
- H(+) + 5-amino-6-(5-phospho-D-ribosylamino)uracil + NADPH ⇌ 5-amino-6-(5-phospho-D-ribitylamino)uracil + NADP(+) in the intracellular. 5-amino-6-(5-phosphoribitylamino)uracil:NADP+ 1'-oxidoreductase (EC 1.1.1.193), encoded by Acid_4222 or MetaCyc_GHSK_4258_MONOMER. KEGG R03458.
- 5-amino-6-(D-ribitylamino)uracil + phosphate ⇌ 5-amino-6-(5-phospho-D-ribitylamino)uracil + H2O in the intracellular. R07280 (EC 3.1.3.-), no gene assigned. KEGG R07280.
- 2 H(+) + flavin mononucleotide + NADPH ⇌ FMNH2 + NADP(+) in the intracellular. FMNH2:NADP+ oxidoreductase (EC 1.5.1.-, 1.5.1.29, 1.5.1.38, 1.5.1.39), encoded by MetaCyc_GHSK_3823_MONOMER or MetaCyc_GHSK_4028_MONOMER. KEGG R05706.
- 2 H(+) + NADH(2-) + flavin mononucleotide ⇌ FMNH2 + NAD(+) in the intracellular. FMNH2:NAD+ oxidoreductase (EC 1.5.1.-, 1.5.1.29, 1.5.1.39, 1.5.1.41, 1.5.1.42), encoded by MetaCyc_GHSK_690_MONOMER. KEGG R05705.
- H(+) + 1-deoxy-L-glycero-tetrulose 4-phosphate + formate ⇌ D-ribulose 5-phosphate(2-) in the intracellular. D-ribulose 5-phosphate formate-lyase (L-3,4-dihydroxybutan-2-one 4-phosphate-forming) (EC 4.1.99.12), encoded by Acid_1908 or MetaCyc_GHSK_1931_MONOMER. KEGG R07281.
- H(+) + flavin mononucleotide + ADP ⇌ riboflavin + ATP in the intracellular. ATP:riboflavin 5'-phosphotransferase (EC 2.7.1.26), encoded by Acid_1839 or MetaCyc_GHSK_1862_MONOMER. KEGG R00549.
- H(+) + riboflavin + 5-amino-6-(D-ribitylamino)uracil ⇌ H(+) + 2 6,7-dimethyl-8-(1-D-ribityl)lumazine in the intracellular. 6,7-Dimethyl-8-(1-D-ribityl)lumazine:6,7-dimethyl-8-(1-D-ribityl)lumazine 2,3-butanediyltransferase (EC 2.5.1.9), encoded by Acid_4223 or MetaCyc_GHSK_4259_MONOMER or MetaCyc_GHSK_6268_MONOMER. KEGG R00066.
- H(+) + 6,7-dimethyl-8-(1-D-ribityl)lumazine + 2 H2O + phosphate ⇌ H(+) + 1-deoxy-L-glycero-tetrulose 4-phosphate + 5-amino-6-(D-ribitylamino)uracil in the intracellular. 5-amino-6-(D-ribitylamino)uracil butanedionetransferase (EC 2.5.1.78, 2.5.1.9), encoded by Acid_6223 or MetaCyc_GHSK_6268_MONOMER. KEGG R04457.
- H(+) + CDP + flavin mononucleotide ⇌ riboflavin + CTP(3-) in the intracellular. CTP:riboflavin 5'-phosphotransferase (EC 2.7.1.161), encoded by Acid_1839. KEGG R08574.
- 3 H2O + GTP ⇌ 2 H(+) + 2-amino-5-formylamino-6-(1-D-ribosylamino)pyrimidin-4(3H)-one 5'-phosphate + 2 phosphate in the intracellular. GTP 8,9-hydrolase (phosphate-forming) (EC 3.5.4.29), encoded by MetaCyc_GHSK_1418_MONOMER or MetaCyc_GHSK_6474_MONOMER. KEGG R07306.

Genes: Acid_1908, MetaCyc_GHSK_1931_MONOMER, Acid_5081, Acid_1839, MetaCyc_GHSK_1862_MONOMER, Acid_2182, MetaCyc_GHSK_1418_MONOMER, MetaCyc_GHSK_6474_MONOMER, MetaCyc_GHSK_2207_MONOMER, Acid_4222, MetaCyc_GHSK_4258_MONOMER, Acid_6223, MetaCyc_GHSK_6268_MONOMER, Acid_4223, MetaCyc_GHSK_4259_MONOMER, MetaCyc_GHSK_3823_MONOMER, MetaCyc_GHSK_4028_MONOMER, MetaCyc_GHSK_690_MONOMER